Phosphatidylcholine Biosynthesis PC(18:0/20:1(13Z)) (SMP0063838, PW064846)

Organism: Arabidopsis thaliana
Category: Metabolic

Summary
Phosphatidylcholines (PC) are a class of phospholipids that incorporate a phosphocholine headgroup into a diacylglycerol backbone. They are the most abundant phospholipid in eukaryotic cell membranes and has both structural and signalling roles. In eukaryotes, there exist two phosphatidylcholine biosynthesis pathways: the Kennedy pathway and the methylation pathway. The Kennedy pathway begins with the direct phosphorylation of free choline into phosphocholine followed by conversion into CDP-choline and subsequently phosphatidylcholine. It is the major synthesis route in animals. The methylation pathway involves the 3 successive methylations of phosphoethanolamine to form phosphocholine which is then funnelled into the Kennedy pathway to make phosphatidylcholine. In plants, phosphatidylcholine biosynthesis is implemented using a mix between the two pathways. An alternative of the methylation pathway uses phosphatidylethanolamine as a starting compound, but no enzyme has been found in Arabidopsis to catalyze the first methylation to form phosphatidyl-N-methylethanolamine. Many enzymes involved in this pathway are localized to the cell membrane but are not drawn as such for clarity. Instead, they are indicated with a dark green colour and appear to be free floating in the cytosol. The first reaction of the Kennedy pathway involves the membrane-localized enzyme choline/ethanolamine kinase catalyzing the conversion of choline into phosphocholine. Second, choline-phosphate cytidylyltransferase catalyzes the conversion of phosphocholine to CDP-choline. Last, choline/ethanolaminephosphotransferase, localized to the cell membrane, catalyzes phosphatidylcholine biosynthesis from CDP-choline. It requires either magnesium or manganese ions as cofactors. Note that phosphatidylcholine can be converted to either phosphocholine by a non-specific phospholipase or converted to choline by phospholipase D. Phosphocholine can also be converted to choline via phosphoethanolamine/phosphocholine phosphatase. The methylation pathway begins with serine decarboxylase catalyzing the biosynthesis of ethanolamine from serine. It requires pyridoxal 5'-phosphate as a cofactor. Next, choline/ethanolamine kinase, localized to the cell membrane, catalyzes the conversion of ethanolamine to phosphoethanolamine. Phosphoethanolamine N-methyltransferase (PEAMT), located in the cytosol, then catalyzes three sequential N-methylation steps to convert phosphoethanolamine to phosphocholine. PEAMT uses S-adenosyl-L-methionine as a methyl donor. Phosphocholine then enters the Kennedy pathway. Alternatively, in a subpathway parallel to the Kennedy pathway, phosphoethanolamine can be converted into phosphatidylethanolamine. Phosphatidylethanolamine is also synthesized from phosphatidylserine in the endoplasmic reticulum by phosphatidylserine decarboxylase. Note that phosphatidylethanolamine can be converted to either phosphoethanolamine by a non-specific phospholipase or converted to ethanolamine by phospholipase D. The two methylated intermediates N-methylethanolamine phosphate and N-dimethylethanolamine phosphate can also undergo reactions parallel to the Kennedy pathway to form the methylated intermediates of phosphatidylethanolamine (otherwise catalyzed by phosphatidyl-N-methylethanolamine N-methyltransferase, localized to the endoplasmic reticulum membrane, to form phosphatidylcholine).

Steps
1. Hydrogen Ion + L-Serine => Ethanolamine + Carbon dioxide; catalyst: serine decarboxylase (EMB1075); EC 4.1.1.-
2. Ethanolamine + Adenosine triphosphate => Adenosine diphosphate + Hydrogen Ion + O-Phosphoethanolamine; catalyst: choline/ethanolamine kinase (CK1); EC 2.7.1.82
3. O-Phosphoethanolamine + S-Adenosylmethionine => S-Adenosylhomocysteine + Hydrogen Ion + N-methylethanolamine phosphate; catalyst: phosphoethanolamine N-methyltransferase 1 (XPL1); EC 2.1.1.103
4. N-methylethanolamine phosphate + S-Adenosylmethionine => S-Adenosylhomocysteine + Hydrogen Ion + N-dimethylethanolamine phosphate; catalyst: phosphoethanolamine N-methyltransferase 1 (XPL1); EC 2.1.1.103
5. N-dimethylethanolamine phosphate + S-Adenosylmethionine => S-Adenosylhomocysteine + Hydrogen Ion + Phosphorylcholine; catalyst: phosphoethanolamine N-methyltransferase 1 (XPL1)
6. Water + Phosphorylcholine => Choline + Pyrophosphate; catalyst: phosphoethanolamine/phosphocholine phosphatase (PEPC1); EC 3.1.3.75
7. Choline + Adenosine triphosphate => Adenosine diphosphate + Phosphorylcholine; catalyst: choline/ethanolamine kinase (CK1)
8. Cytidine triphosphate + Phosphorylcholine => CDP-Choline + Pyrophosphate; catalyst: choline-phosphate cytidylyltransferase 1 (CCT1); EC 2.7.7.15
9. Cytidine triphosphate + Hydrogen Ion + N-dimethylethanolamine phosphate => CDP-N-dimethylethanolamine + Pyrophosphate; catalyst: choline-phosphate cytidylyltransferase 1 (CCT1); EC 2.7.7.-
10. Cytidine triphosphate + Hydrogen Ion + N-methylethanolamine phosphate => CDP-N-methylethanolamine + Pyrophosphate; catalyst: choline-phosphate cytidylyltransferase 1 (CCT1); EC 2.7.7.57
11. Cytidine triphosphate + O-Phosphoethanolamine => CDP-Ethanolamine + Pyrophosphate; catalyst: ethanolamine-phosphate cytidylyltransferase (PECT1); EC 2.7.7.14
12. PS(18:0/20:1(13Z)) => Carbon dioxide + PE(18:0/20:1(13Z)); catalyst: phosphatidylserine decarboxylase proenzyme 3 (PSD3)
13. Transport: PE(18:0/20:1(13Z)) [Endoplasmic Reticulum] => PE(18:0/20:1(13Z)) [Cytoplasm]
14. Water + PE(18:0/20:1(13Z)) => O-Phosphoethanolamine + DG(18:0/20:1(13Z)/0:0); catalyst: non-specific phospholipase C4 (NPC4)
15. CDP-Ethanolamine + DG(18:0/20:1(13Z)/0:0) => Cytidine monophosphate + PE(18:0/20:1(13Z)); catalyst: choline/ethanolaminephosphotransferase 1 (AAPT1)
16. Water + PE(18:0/20:1(13Z)) => Ethanolamine + PA(18:0/20:1(13Z)); catalyst: phospholipase D alpha (PLDALPHA1)
17. CDP-N-dimethylethanolamine + DG(18:0/20:1(13Z)/0:0) => Cytidine monophosphate + PE-NMe2(18:0/20:1(13Z)) + Hydrogen Ion; catalyst: choline/ethanolaminephosphotransferase 1 (AAPT1); EC 2.7.8.-
18. Transport: PE-NMe2(18:0/20:1(13Z)) [Cytoplasm] => PE-NMe2(18:0/20:1(13Z)) [Endoplasmic Reticulum]
19. PE-NMe2(18:0/20:1(13Z)) + S-Adenosylmethionine => S-Adenosylhomocysteine + PC(18:0/20:1(13Z)); catalyst: phosphatidyl-N-methylethanolamine N-methyltransferase (PLMT)
20. Transport: PC(18:0/20:1(13Z)) [Endoplasmic Reticulum] => PC(18:0/20:1(13Z)) [Cytoplasm]
21. Water + PC(18:0/20:1(13Z)) => DG(18:0/20:1(13Z)/0:0) + Phosphorylcholine; catalyst: non-specific phospholipase C4 (NPC4)
22. DG(18:0/20:1(13Z)/0:0) + CDP-Choline => Cytidine monophosphate + Hydrogen Ion + PC(18:0/20:1(13Z)); catalyst: choline/ethanolaminephosphotransferase 1 (AAPT1); EC 2.7.8.2
23. Water + PC(18:0/20:1(13Z)) => PA(18:0/20:1(13Z)) + Hydrogen Ion + Choline; catalyst: phospholipase D alpha (PLDALPHA1)
24. CDP-N-methylethanolamine + DG(18:0/20:1(13Z)/0:0) => Cytidine monophosphate + PE-NMe(18:0/20:1(13Z)) + Hydrogen Ion; catalyst: choline/ethanolaminephosphotransferase 1 (AAPT1); EC 2.7.8.-
25. Transport: PE-NMe(18:0/20:1(13Z)) [Cytoplasm] => PE-NMe(18:0/20:1(13Z)) [Endoplasmic Reticulum]
26. PE-NMe(18:0/20:1(13Z)) + S-Adenosylmethionine => PE-NMe2(18:0/20:1(13Z)) + S-Adenosylhomocysteine; catalyst: phosphatidyl-N-methylethanolamine N-methyltransferase (PLMT)

Proteins
choline-phosphate cytidylyltransferase 1 (CCT1, Q9ZV56); choline/ethanolamine kinase (CK1, Q9M9H6); serine decarboxylase (EMB1075, Q9MA74); phosphoethanolamine/phosphocholine phosphatase (PEPC1, Q9FZ62); phosphoethanolamine N-methyltransferase 1 (XPL1, Q9FR44); phospholipase D alpha (PLDALPHA1, Q38882); phosphatidyl-N-methylethanolamine N-methyltransferase (PLMT, Q9SAH5); phosphatidylserine decarboxylase proenzyme 3 (PSD3, A4GNA8); non-specific phospholipase C4 (NPC4, Q9SRQ7); choline/ethanolaminephosphotransferase 1 (AAPT1, O82567); ethanolamine-phosphate cytidylyltransferase (PECT1, Q9ZVI9)

Metabolites
Adenosine diphosphate; Adenosine triphosphate; CDP-Choline; CDP-Ethanolamine; CDP-N-dimethylethanolamine; CDP-N-methylethanolamine; Carbon dioxide; Choline; Cytidine monophosphate; Cytidine triphosphate; DG(18:0/20:1(13Z)/0:0); Ethanolamine; Hydrogen Ion; L-Serine; N-dimethylethanolamine phosphate; N-methylethanolamine phosphate; O-Phosphoethanolamine; PA(18:0/20:1(13Z)); PC(18:0/20:1(13Z)); PE(18:0/20:1(13Z)); PE-NMe(18:0/20:1(13Z)); PE-NMe2(18:0/20:1(13Z)); PS(18:0/20:1(13Z)); Phosphorylcholine; Pyrophosphate; S-Adenosylhomocysteine; S-Adenosylmethionine; Water

References
PMID 25966764, PMID 22024570, PMID 22791820, PMID 17189343, PMID 22303259, PMID 15147879, PMID 11461929, PMID 23995083